1287308.0 (lanl/friendlyNets): Nitrogen metabolism
Organism: Mesorhizobium sp. LSHC440B00
5 reactions and 7 genes.
The model file names no subsystems; reactions are grouped by the subsystem or pathway that their identifiers have in BiGG, VMH, KEGG or MetaCyc, so a group may be only a fragment of its pathway.

1. ammonium-hydroxide:NADP+ oxidoreductase, EC 1.6.6.-, 1.7.1.15, 1.7.1.4
   Nitrite + 3 NADH + 5 H+ => 2 H2O + 3 NAD + NH3  (cytosol)
   Genes: ESX28923.1 and ESX28921.1 and ESX28922.1

2. carbonate hydro-lyase (carbon-dioxide-forming), EC 4.2.1.1
   H+ + H2CO3 <=> H2O + CO2  (cytosol)
   Genes: ESX28029.1

3. reduced ferredoxin:dinitrogen oxidoreductase (ATP-hydrolysing), EC 1.18.6.1
   N2 + 8 Reducedferredoxin + 16 H2O + 16 ATP => 8 Oxidizedferredoxin + 16 ADP + 16 Phosphate + 2 NH3 + 6 H+ + H2  (cytosol)
   Genes: ESX22542.1 or ESX22543.1 or ESX22544.1

4. Nitrite reductase (NAD(P)H), EC 1.7.1.4
   3 NADPH + 5 H+ + Nitrite => 2 H2O + 3 NADP + NH3  (cytosol)
   Genes: ESX28921.1 or ESX28922.1

5. carbamate hydro-lyase, EC 3.5.1.110, 4.2.1.104
   Carbamate + 2 H+ => CO2 + NH3  (cytosol)

Genes: ESX28923.1, ESX28921.1, ESX28922.1, ESX28029.1, ESX22542.1, ESX22543.1, ESX22544.1